Path2Models BMID000000142168: Phenylalanine, tyrosine and tryptophan biosynthesis
Organism: Helicobacter pylori (strain Lithuania75)
27 reactions and 17 genes.
The model assigns no subsystems; reactions are grouped by the KEGG pathway of their KEGG reaction, so a group may be only a fragment of its pathway. Arrows are two-way because the pipeline did not curate directions.

reaction | equation | compartment | EC | gene rule | PMID
L-serine hydro-lyase [adding 1-C-(indol-3-yl)glycerol 3-phosphate; L-tryptophan and glyceraldehyde-3-phosphate-forming] | H2O + D-glyceraldehyde 3-phosphate + L-tryptophan zwitterion <-> L-serine + (1S,2R)-1-C-(indol-3-yl)glycerol 3-phosphate(2-) | intracellular | 4.2.1.20 | HPLT_06415 or HPLT_06420 | -
(1S,2R)-1-C-(indol-3-yl)glycerol 3-phosphate D-glyceraldehyde-3-phosphate-lyase | indole + D-glyceraldehyde 3-phosphate <-> (1S,2R)-1-C-(indol-3-yl)glycerol 3-phosphate(2-) | intracellular | 4.1.2.8, 4.2.1.20 | HPLT_06415 | -
1-(2-Carboxyphenylamino)-1-deoxy-D-ribulose-5-phosphate carboxy-lyase(cyclizing) | H(+) + 1-(2-carboxylatophenylamino)-1-deoxy-D-ribulose 5-phosphate(3-) <-> CO(2) + H2O + (1S,2R)-1-C-(indol-3-yl)glycerol 3-phosphate(2-) | intracellular | 4.1.1.48 | HPLT_01420 or HPLT_06425 | -
Prephenate:NAD+ oxidoreductase(decarboxylating) | prephenate + NAD(+) <-> NADH(2-) + CO(2) + 3-(4-hydroxyphenyl)pyruvate | intracellular | 1.3.1.12, 1.3.1.43, 1.3.1.52 | HPLT_06925 | -
L-tyrosine:2-oxoglutarate aminotransferase | 2-oxoglutarate + L-tyrosine zwitterion <-> 3-(4-hydroxyphenyl)pyruvate + L-glutamate | intracellular | 2.6.1.1, 2.6.1.5, 2.6.1.57, 2.6.1.9 | HPLT_03350 | -
Prephenate:NADP+ oxidoreductase(decarboxylating) | CO(2) + 3-(4-hydroxyphenyl)pyruvate + NADPH <-> NADP(+) + prephenate | intracellular | 1.3.1.13, 1.3.1.43 | HPLT_06925 | -
Shikimate:NADP+ 3-oxidoreductase | H(+) + NADPH + 3-Dehydroshikimate <-> NADP(+) + shikimate | intracellular | 1.1.1.25, 1.1.1.282 | HPLT_06270 | -
ATP:shikimate 3-phosphotransferase | H(+) + 3-phosphoshikimate + ADP <-> ATP + shikimate | intracellular | 2.7.1.71 | HPLT_00825 | -
Shikimate:pyrroloquinoline-quinone 3-oxidoreductase | 3-Dehydroshikimate + pyrroloquinoline quinol(3-) <-> pyrroloquinoline quinone + shikimate | intracellular | 1.1.5.8, 1.1.99.25 | HPLT_06270 | -
shikimate:NAD+ 3-oxidoreductase | H(+) + NADH(2-) + 3-Dehydroshikimate <-> shikimate + NAD(+) | intracellular | 1.1.1.-, 1.1.1.25, 1.1.1.282 | HPLT_06270 | -
L-phenylalanine:NAD+ oxidoreductase (deaminating) | H2O + NAD(+) + L-phenylalanine <-> H(+) + NADH(2-) + NH4(+) + keto-phenylpyruvate | intracellular | 1.4.1.20, 1.4.1.9 | HPLT_03350 | -
chorismate pyruvate-lyase (amino-accepting; anthranilate-forming) | H(+) + anthranilate + H2O + pyruvate <-> NH4(+) + chorismate(2-) | intracellular | 4.1.3.27 | HPLT_06435 or HPLT_06440 | -
5-O-(1-Carboxyvinyl)-3-phosphoshikimate phosphate-lyase (chorismate-forming) | chorismate(2-) + phosphate <-> 5-O-(1-carboxylatovinyl)-3-phosphonatoshikimate | intracellular | 4.2.3.5 | HPLT_03315 | -
Phosphoenolpyruvate:3-phosphoshikimate 5-O-(1-carboxyvinyl)-transferase | 3-phosphoshikimate + phosphoenolpyruvate <-> 5-O-(1-carboxylatovinyl)-3-phosphonatoshikimate + phosphate | intracellular | 2.5.1.19 | HPLT_05210 | -
Chorismate pyruvate-lyase (amino-accepting) | H(+) + anthranilate + pyruvate + L-glutamate <-> chorismate(2-) + L-glutamine zwitterion | intracellular | 4.1.3.27 | HPLT_06435 or HPLT_06440 | -
Chorismate pyruvatemutase | chorismate(2-) <-> prephenate | intracellular | 5.4.99.5 | HPLT_01495 | -
L-Phenylalanine:oxygen oxidoreductase (deaminating) | H2O + dioxygen + L-phenylalanine <-> NH4(+) + keto-phenylpyruvate + hydrogen peroxide | intracellular | 1.4.3.2 | HPLT_03350 | -
L-Tyrosine:oxygen oxidoreductase (deaminating) | H(+) + H2O + dioxygen + L-tyrosine zwitterion <-> H(+) + NH4(+) + 3-(4-hydroxyphenyl)pyruvate + hydrogen peroxide | intracellular | 1.4.3.2 | HPLT_03350 | -
L-tyrosine:pyruvate aminotransferase | pyruvate + L-tyrosine zwitterion <-> 3-(4-hydroxyphenyl)pyruvate + L-alanine zwitterion | intracellular | 2.6.1.58 | HPLT_03350 | -
L-phenylalanine:pyruvate aminotransferase | pyruvate + L-phenylalanine <-> keto-phenylpyruvate + L-alanine zwitterion | intracellular | 2.6.1.58 | HPLT_03350 | -
L-Phenylalanine:2-oxoglutarate aminotransferase | 2-oxoglutarate + L-phenylalanine <-> keto-phenylpyruvate + L-glutamate | intracellular | 2.6.1.1, 2.6.1.24, 2.6.1.42, 2.6.1.5, 2.6.1.57, 2.6.1.58, 2.6.1.60, 2.6.1.7, 2.6.1.9 | HPLT_03350 | -
L-serine hydro-lyase (adding indole; L-tryptophan-forming) | H2O + L-tryptophan zwitterion <-> indole + L-serine | intracellular | 4.2.1.122, 4.2.1.20 | HPLT_06420 or HPLT_06415 | -
Phosphoenolpyruvate:D-erythrose-4-phosphate C-(1-carboxyvinyl)transferase (phosphate hydrolysing, 2-carboxy-2-oxoethyl-forming) | H2O + D-erythrose 4-phosphate(2-) + phosphoenolpyruvate <-> 7-phospho-2-dehydro-3-deoxy-D-arabino-heptonate + phosphate | intracellular | 2.5.1.54, 4.1.2.15 | HPLT_00705 | -
2-Dehydro-3-deoxy-D-arabino-heptonate 7-phosphate phosphate-lyase (cyclyzing) | (-)-3-dehydroquinate + phosphate <-> 7-phospho-2-dehydro-3-deoxy-D-arabino-heptonate | intracellular | 4.2.3.4, 4.6.1.3 | HPLT_01455 | -
N-(5-Phospho-D-ribosyl)anthranilate:pyrophosphate phosphoribosyl-transferase | anthranilate + 5-phosphoribosyl diphosphate <-> diphosphate(3-) + N-(5-phosphonato-beta-D-ribosyl)anthranilate | intracellular | 2.4.2.18 | HPLT_06430 | -
N-(5-Phospho-beta-D-ribosyl)anthranilate ketol-isomerase | N-(5-phosphonato-beta-D-ribosyl)anthranilate <-> 1-(2-carboxylatophenylamino)-1-deoxy-D-ribulose 5-phosphate(3-) | intracellular | 5.3.1.24 | HPLT_06425 | -
3-Dehydroquinate hydro-lyase | H2O + 3-Dehydroshikimate <-> (-)-3-dehydroquinate | intracellular | 4.2.1.10 | HPLT_02110 | -

Genes: HPLT_06415, HPLT_06420, HPLT_03350, HPLT_00705, HPLT_03315, HPLT_01420, HPLT_06425, HPLT_06430, HPLT_06435, HPLT_06440, HPLT_01495, HPLT_06925, HPLT_05210, HPLT_00825, HPLT_06270, HPLT_02110, HPLT_01455